Cardiolipin Biosynthesis CL(15:0/15:0/15:1(9Z)/23:1(11Z)) (SMP0010536, PW011394)

Organism: Saccharomyces cerevisiae
Category: Metabolic

Description:
The biosynthesis of cardiolipin (CL) begins in the endoplasmic reticulum. Glycerone phosphate interacts with an NADPH resulting in the release of NADP and glycerol 3-phosphate. Glycerol 3-phosphate reacts with glycerol-3-phosphate O-acyltransferase resulting in the release of 1-acyl-sn-glycerol 3-phosphate (lysophosphatidic acid or LysoPA). The resulting compound reacts with an acyl-CoA via lysophosphatidate acyltransferase, resulting in the release of a phosphatidic acid (PA or 1,2-diacyl-sn-glycerol 3-phosphate). Phosphatidic acid is transported to the mitochondrial outer membrane. Once in, it gets transported into the mitochondrial inner membrane. The phosphatidic acid reacts with cytidine triphosphate through a phosphatidate cytidyltransferase resulting in the release of a CDP-diacylglycerol (CDP-DG). The resulting compound reacts with a glycerol 3-phosphate through a CDP-diacylglycerol-glycerol-3-phosphate 3-phosphatidyltransferase resulting in the release of cytidine monophosphate and phosphatidylglycerophosphate (PGP). PGP reacts with phosphatidylglycerophosphatase GEP4 resulting in the release of phosphatidylglycerol (PG). PG reacts with a CDP-DG through a cardiolipin synthase resulting in the release of CL and cytidine monophosphate. Cardiolipin remodelling begins with the removal of an acyl chain to form 1-monolysocardiolipin (1-MLCL) via the lipase Cld1p. This is followed by the enzyme Taz1p transferring an acyl chain from a phospholipid (e.g. phosphatidylcholine) to reform cardiolipin.

Reactions:
1. Hydrogen Ion + Glycerone phosphate + NADPH => NADP + Glycerol 3-phosphate
2. (2E)-Hexadecenoyl-CoA + Glycerol 3-phosphate => Coenzyme A + 1-palmitoylglycerol 3-phosphate; enzyme: Glycerol-3-phosphate O-acyltransferase (GPT2, SCT1)
3. Palmityl-CoA + 1-palmitoylglycerol 3-phosphate => Coenzyme A + PA(15:0/15:0); enzyme: oleoyl-CoA: lysophosphatidate acyltransferase (LOA1, ALE1, TGL4, SLC1, TGL5)
4. Transport: PA(15:0/15:0) [Mitochondrial Outer Membrane] => PA(15:0/15:0) [Inner Membrane]; transporter: Ups1/Mdm35p heterodimer (UPS1, MDM35)
5. Transport: PA(15:0/15:0) [Endoplasmic Reticulum] => PA(15:0/15:0) [Mitochondrial Outer Membrane]; transporter: ERMES COMPLEX (MMM1, MDM12, MDM10, MDM34)
6. Cytidine triphosphate + Hydrogen Ion + PA(15:0/15:0) => CDP-DG(15:0/15:0) + Pyrophosphate; enzyme: Phosphatidate cytidylyltransferase (CDS1, TAM41); EC 2.7.7.41
7. CDP-DG(15:0/15:0) + Glycerol 3-phosphate => Cytidine monophosphate + PGP(15:0/15:0) + Hydrogen Ion; enzyme: CDP-diacylglycerol--glycerol-3-phosphate 3-phosphatidyltransferase (PGS1); EC 2.7.8.5
8. Water + PGP(15:0/15:0) => PG(15:0/15:0) + Phosphate; enzyme: Phosphatidylglycerophosphatase GEP4, mitochondrial (GEP4); EC 3.1.3.27
9. PG(15:0/15:0) + CDP-DG(15:1(9Z)/23:1(11Z)) => Cytidine monophosphate + Hydrogen Ion + CL(15:0/15:0/15:1(9Z)/23:1(11Z)); enzyme: Cardiolipin synthase (CMP-forming) (CRD1); EC 2.7.8.41
10. CL(15:0/15:0/15:1(9Z)/23:1(11Z)) => CL(15:0/15:0/15:1(9Z)/23:1(11Z)) (the change is not specified)
11. CL(15:0/15:0/15:1(9Z)/23:1(11Z)) => 1-MLCL(0:0/15:0/15:0/15:1(9Z)); enzyme: lipase Cldp1 (CENPK1137D_3078)
12. 1-MLCL(0:0/15:0/15:0/15:1(9Z)) => 2-MLCL(15:0/15:0/15:1(9Z)/0:0)
13. 2-MLCL(15:0/15:0/15:1(9Z)/0:0) => 2-MLCL(15:0/15:0/15:1(9Z)/0:0) (the change is not specified)
14. 2-MLCL(15:0/15:0/15:1(9Z)/0:0) => CL(15:0/15:0/15:1(9Z)/23:1(11Z)); enzyme: transacylase Taz1p (CENPK1137D_1833)

Proteins:
Glycerol-3-phosphate O-acyltransferase 2 (GPT2, P36148); Glycerol-3-phosphate O-acyltransferase 1 (SCT1, P32784); acyl-CoA:lyso-phospholipid acyltransferase (ALE1, Q08548); Probable 1-acyl-sn-glycerol-3-phosphate acyltransferase (SLC1, P33333); Lipase 4 (TGL4, P36165); Lysophosphatidic acid:oleoyl-CoA acyltransferase 1 (LOA1, Q06508); Lipase 5 (TGL5, Q12043); CDP-diacylglycerol--glycerol-3-phosphate 3-phosphatidyltransferase (PGS1, P25578); Phosphatidate cytidylyltransferase, mitochondrial (TAM41, P53230); Phosphatidylglycerophosphatase GEP4, mitochondrial (GEP4, P38812); Protein UPS1, mitochondrial (UPS1, Q05776); Mitochondrial distribution and morphology protein 34 (MDM34, P53083); Phosphatidate cytidylyltransferase (CDS1, P38221); Mitochondrial distribution and morphology protein 35 (MDM35, O60200); Maintenance of mitochondrial morphology protein 1 (MMM1, P41800); Mitochondrial distribution and morphology protein 10 (MDM10, P18409); Mitochondrial distribution and morphology protein 12 (MDM12, Q92328); Cardiolipin synthase (CMP-forming) (CRD1, Q07560); lipase Cldp1 (CENPK1137D_3078, N1P9W4); transacylase Taz1p (CENPK1137D_1833, N1NWI7)

Metabolites:
(2E)-Hexadecenoyl-CoA; 1-MLCL(0:0/15:0/15:0/15:1(9Z)); 1-palmitoylglycerol 3-phosphate; 2-MLCL(15:0/15:0/15:1(9Z)/0:0); CDP-DG(15:0/15:0); CDP-DG(15:1(9Z)/23:1(11Z)); CL(15:0/15:0/15:1(9Z)/23:1(11Z)); Coenzyme A; Cytidine monophosphate; Cytidine triphosphate; Glycerol 3-phosphate; Glycerone phosphate; Hydrogen Ion; NADP; NADPH; PA(15:0/15:0); PG(15:0/15:0); PGP(15:0/15:0); Palmityl-CoA; Phosphate; Pyrophosphate; Water